# Cardiolipin Biosynthesis CL(18:1(11Z)/18:1(9Z)/22:6(4Z,7Z,10Z,13Z,16Z,19Z)/18:1(11Z)) (SMP0028665, PW029542)

Organism: Homo sapiens
Category: Metabolite Pathway / Metabolic

## Summary
Cardiolipin (CL) is an important component of the inner mitochondrial membrane where it constitutes about 20% of the total lipid composition. It is essential for the optimal function of numerous enzymes that are involved in mitochondrial energy metabolism. (Wikipedia) Cardiolipin biosynthesis occurs mainly in the mitochondria, but there also exists an alternative synthesis route for CDP-diacylglycerol that takes place in the endoplasmic reticulum. This second route may supplement this pathway. All membrane-localized enzymes are coloured dark green in the image. First, dihydroxyacetone phosphate (or glycerone phosphate) from glycolysis is used by the cytosolic enzyme glycerol-3-phosphate dehydrogenase [NAD(+)] to synthesize sn-glycerol 3-phosphate. Second, the mitochondrial outer membrane enzyme glycerol-3-phosphate acyltransferase esterifies an acyl-group to the sn-1 position of sn-glycerol 3-phosphate to form 1-acyl-sn-glycerol 3-phosphate (lysophosphatidic acid or LPA). Third, the enzyme 1-acyl-sn-glycerol-3-phosphate acyltransferase converts LPA into phosphatidic acid (PA or 1,2-diacyl-sn-glycerol 3-phosphate) by esterifying an acyl-group to the sn-2 position of the glycerol backbone. PA is then transferred to the inner mitochondrial membrane to continue cardiolipin synthesis. Fourth, magnesium-dependent phosphatidate cytidylyltransferase catalyzes the conversion of PA into CDP-diacylglycerol. Fifth, CDP-diacylglycerol--glycerol-3-phosphate 3-phosphatidyltransferase synthesizes phosphatidylglycerophosphate (PGP). Sixth, phosphatidylglycerophosphatase and protein-tyrosine phosphatase dephosphorylates PGP to form phosphatidylglycerol (PG). Last, cardiolipin synthase catalyzes the synthesis of cardiolipin by transferring a phosphatidyl group from a second CDP-diacylglycerol to PG. It requires a divalent metal cation cofactor.

## Steps
1. NADH + Dihydroxyacetone phosphate + Hydrogen Ion => NAD + Glycerol 3-phosphate; enzyme: Glycerol-3-phosphate dehydrogenase [NAD(+)], cytoplasmic (GPD1)
2. Glycerol 3-phosphate + cis-Vaccenoyl-CoA => Coenzyme A + LPA(18:1(11Z)/0:0); enzyme: Glycerol-3-phosphate acyltransferase 1, mitochondrial (GPAM)
3. Oleoyl-CoA + LPA(18:1(11Z)/0:0) => Coenzyme A + PA(18:1(11Z)/18:1(9Z)); enzyme: 1-acyl-sn-glycerol-3-phosphate acyltransferase epsilon (AGPAT5)
4. Cytidine triphosphate + PA(18:1(11Z)/18:1(9Z)) => CDP-DG(18:1(11Z)/18:1(9Z)) + Pyrophosphate; enzyme: Phosphatidate cytidylyltransferase 2 (CDS2); EC 2.7.7.41
5. CDP-DG(18:1(11Z)/18:1(9Z)) + Glycerol 3-phosphate => Cytidine monophosphate + PGP(18:1(11Z)/18:1(9Z)); enzyme: CDP-diacylglycerol--glycerol-3-phosphate 3-phosphatidyltransferase, mitochondrial (PGS1); EC 2.7.8.5
6. PGP(18:1(11Z)/18:1(9Z)) + Water => PG(18:1(11Z)/18:1(9Z)) + Phosphate; enzyme: Phosphatidylglycerophosphatase and protein-tyrosine phosphatase 1 (PTPMT1)
7. CDP-DG(22:6(4Z,7Z,10Z,13Z,16Z,19Z)/18:1(11Z)) + PG(18:1(11Z)/18:1(9Z)) => Cytidine monophosphate + CL(18:1(11Z)/18:1(9Z)/22:6(4Z,7Z,10Z,13Z,16Z,19Z)/18:1(11Z)); enzyme: Cardiolipin synthase (CRLS1)

## Linked pathways
Glycolysis via Dihydroxyacetone phosphate

## Proteins
Phosphatidate cytidylyltransferase 2 (CDS2, O95674); Cardiolipin synthase (CRLS1, Q9UJA2); CDP-diacylglycerol--glycerol-3-phosphate 3-phosphatidyltransferase, mitochondrial (PGS1, Q32NB8); Glycerol-3-phosphate acyltransferase 1, mitochondrial (GPAM, Q9HCL2); Glycerol-3-phosphate dehydrogenase [NAD(+)], cytoplasmic (GPD1, P21695); Phosphatidylglycerophosphatase and protein-tyrosine phosphatase 1 (PTPMT1, Q8WUK0); 1-acyl-sn-glycerol-3-phosphate acyltransferase epsilon (AGPAT5, Q9NUQ2)

## Metabolites
CDP-DG(18:1(11Z)/18:1(9Z)); CDP-DG(22:6(4Z,7Z,10Z,13Z,16Z,19Z)/18:1(11Z)); CL(18:1(11Z)/18:1(9Z)/22:6(4Z,7Z,10Z,13Z,16Z,19Z)/18:1(11Z)); Coenzyme A; Cytidine monophosphate; Cytidine triphosphate; Dihydroxyacetone phosphate; Glycerol 3-phosphate; Hydrogen Ion; LPA(18:1(11Z)/0:0); NAD; NADH; Oleoyl-CoA; PA(18:1(11Z)/18:1(9Z)); PG(18:1(11Z)/18:1(9Z)); PGP(18:1(11Z)/18:1(9Z)); Phosphate; Pyrophosphate; Water; cis-Vaccenoyl-CoA

## References
PMID 16678169, PMID 21173190, PMID 22409430, PMID 18238778, PMID 16460752, PMID 24549054, PMID 7772607, PMID 14702039, PMID 17974005